Cardiolipin Biosynthesis CL(11:0/a-17:0/19:0/25:0) (SMP0260836)

Organism: Mus musculus
Category: Metabolite Pathway / Metabolic

Description
Cardiolipin (CL) is an important component of the inner mitochondrial membrane where it constitutes about 20% of the total lipid composition. It is essential for the optimal function of numerous enzymes that are involved in mitochondrial energy metabolism (Wikipedia). Cardiolipin biosynthesis occurs mainly in the mitochondria, but there also exists an alternative synthesis route for CDP-diacylglycerol that takes place in the endoplasmic reticulum. This second route may supplement this pathway. All membrane-localized enzymes are coloured dark green in the image. First, dihydroxyacetone phosphate (or glycerone phosphate) from glycolysis is used by the cytosolic enzyme glycerol-3-phosphate dehydrogenase [NAD(+)] to synthesize sn-glycerol 3-phosphate. Second, the mitochondrial outer membrane enzyme glycerol-3-phosphate acyltransferase esterifies an acyl-group to the sn-1 position of sn-glycerol 3-phosphate to form 1-acyl-sn-glycerol 3-phosphate (lysophosphatidic acid or LPA). Third, the enzyme 1-acyl-sn-glycerol-3-phosphate acyltransferase converts LPA into phosphatidic acid (PA or 1,2-diacyl-sn-glycerol 3-phosphate) by esterifying an acyl-group to the sn-2 position of the glycerol backbone. PA is then transferred to the inner mitochondrial membrane to continue cardiolipin synthesis. Fourth, magnesium-dependent phosphatidate cytidylyltransferase catalyzes the conversion of PA into CDP-diacylglycerol. Fifth, CDP-diacylglycerol--glycerol-3-phosphate 3-phosphatidyltransferase synthesizes phosphatidylglycerophosphate (PGP). Sixth, phosphatidylglycerophosphatase and protein-tyrosine phosphatase dephosphorylates PGP to form phosphatidylglycerol (PG). Last, cardiolipin synthase catalyzes the synthesis of cardiolipin by transferring a phosphatidyl group from a second CDP-diacylglycerol to PG. It requires a divalent metal cation cofactor.

References
PMID 3027100, PMID 3755721, PMID 3015943, PMID 1721057, PMID 16682971, PMID 16141072